Lactobacillus plantarum EGD-AQ4 (Tjmoutinho/Lactobacillus): Pyruvate metabolism
Organism: Lactiplantibacillus plantarum EGD-AQ4
10 reactions and 17 genes.
The model file names no subsystems; reactions are grouped by the subsystem or pathway that their identifiers have in BiGG, VMH, KEGG or MetaCyc, so a group may be only a fragment of its pathway.

- 2 Cytochrome c3+ + D-Lactate ⇌ Pyruvate + 2 H+ + 2 Cytochrome c2+ in the cytosol. (R)-Lactate:ferricytochrome-c 2-oxidoreductase (EC 1.1.2.4), encoded by 1382301_._3_._peg_._682 or 1382301_._3_._peg_._714.
- O2 + Phosphate + Pyruvate + H+ → CO2 + H2O2 + Acetylphosphate in the cytosol. Pyruvate:oxygen 2-oxidoreductase (phosphorylating) (EC 1.2.3.3), encoded by 1382301_._3_._peg_._1977 or 1382301_._3_._peg_._2205 or 1382301_._3_._peg_._2207.
- H2O + ATP + Pyruvate → Phosphate + AMP + Phosphoenolpyruvate + 3 H+ in the cytosol. ATP:pyruvate,water phosphotransferase (EC 2.7.9.2), encoded by 1382301_._3_._peg_._1117.
- NAD + D-Lactate ⇌ NADH + Pyruvate + H+ in the cytosol. (R)-Lactate:NAD+ oxidoreductase (EC 1.1.1.28), encoded by (1382301_._3_._peg_._682 or 1382301_._3_._peg_._714) or (1382301_._3_._peg_._682 or 1382301_._3_._peg_._714).
- 2 Cytochrome c3+ + L-Lactate ⇌ Pyruvate + 2 H+ + 2 Cytochrome c2+ in the cytosol. (S)-Lactate:ferricytochrome-c 2-oxidoreductase (EC 1.1.2.3), encoded by 1382301_._3_._peg_._1622 or 1382301_._3_._peg_._1782 or 1382301_._3_._peg_._2348 or 1382301_._3_._peg_._2782 or 1382301_._3_._peg_._3028.
- Acetyl-CoA + Formate ⇌ CoA + Pyruvate in the cytosol. Acetyl-CoA:formate C-acetyltransferase (EC 2.3.1.54), encoded by 1382301_._3_._peg_._2237 or 1382301_._3_._peg_._2236.
- Oxaloacetate + H+ → CO2 + Pyruvate in the cytosol. oxaloacetate carboxy-lyase (pyruvate-forming) (EC 1.1.1.38, 1.1.1.40, 4.1.1.112), encoded by 1382301_._3_._peg_._388.
- NAD + L-Malate → NADH + CO2 + Pyruvate in the cytosol. (S)-malate:NAD+ oxidoreductase (decarboxylating) (EC 1.1.1.38, 1.1.1.39), encoded by 1382301_._3_._peg_._2335.
- NADP + L-Malate → NADPH + CO2 + Pyruvate in the cytosol. (S)-Malate:NADP+ oxidoreductase(oxaloacetate-decarboxylating) (EC 1.1.1.40), encoded by 1382301_._3_._peg_._2345.
- L-Lactate ⇌ Formate + Acetaldehyde in the cytosol. (S)-lactate acetaldehyde-lyase (formate-forming) (EC 4.1.2.36), encoded by 1382301_._3_._peg_._969.